One subsystem of SRR9205748.asm1 (Gibbons-Lab/2021_microbiome_course_data), a genome-scale metabolic model of an organism or community that the file does not name: 38 reactions and 13 genes.
The model file names no subsystems; reactions are grouped by the subsystem or pathway that their identifiers have in BiGG, VMH, KEGG or MetaCyc, so a group may be only a fragment of its pathway.

1. 3 hydroxyacyl CoA dehydratase  3 hydroxy  4Z  decenyl CoA
   3 Hydroxy 4Z decenoyl CoA <-> 2 trans 4 cis decadienoyl CoA + H2O  (cytosol)
   Genes: k141_52_39

2. Linoleoyl-CoA hydrolase (18:2(9Z,12Z)), EC 3.1.2.2
   H2O + Linoleic coenzyme A -> CoA + H+ + Linoleic acid (all cis C18:2) n-6  (cytosol)
   Rhea 40143, 40144; KEGG R08177; MetaNetX MNXR99136

3. Fatty acid  CoA ligase  tetradecenoate, EC 6.2.1.3
   ATP + CoA + Tetradecenoate (n-C14:1) -> AMP + Diphosphate + Tetradecenoyl-CoA (n-C14:1CoA)  (cytosol)
   Genes: k141_109_57 or k141_2_257 or k141_2_334 or k141_58_94 or k141_64_176 or k141_81_19
   MetaNetX MNXR99148

4. Fatty acid  CoA ligase  hexanoate
   ATP + CoA + Hexanoate (n-C6:0) -> AMP + Hexanoyl-CoA (n-C6:0CoA) + Diphosphate  (cytosol)
   Genes: k141_2_334

5. Fatty acid  CoA ligase  heptanoate transport via vectoral Co A coupling
   ATP [cytosol] + CoA [cytosol] + H+ [periplasm] + Heptanoate [periplasm] -> AMP [cytosol] + H+ [cytosol] + Heptanoyl-COA [cytosol] + Diphosphate [cytosol]
   Genes: k141_2_334 or k141_64_407

6. Acyl CoA dehydrogenase  heptanoyl CoA
   FAD + Heptanoyl-COA + 2 H+ <-> FADH2 + Hep 2 enoyl CoA  (cytosol)

7. Fatty acid CoA thioesterase  heptanoate
   H2O + Heptanoyl-COA -> CoA + H+ + Heptanoate  (cytosol)

8. Acyl-CoA synthetase (7:0)
   ATP + CoA + Heptanoate -> AMP + Heptanoyl-COA + Diphosphate  (cytosol)
   Genes: k141_2_334 or k141_64_176

9. Fatty acid  CoA ligase  Phenyl decanoate transport via vectoral Co A coupling
   ATP [cytosol] + CoA [cytosol] + H+ [periplasm] + 10 Phenyldecanoic acid [periplasm] -> AMP [cytosol] + H+ [cytosol] + Phenyl Decanoyl CoA Phe C100CoA [cytosol] + Diphosphate [cytosol]
   Genes: k141_2_334 or k141_64_407

10. Acyl CoA dehydrogenase  Phenyldecanoyl CoA
   FAD + Phenyl Decanoyl CoA Phe C100CoA + 2 H+ <-> FADH2 + Phenyl deca 2 enoyl CoA  (cytosol)
   Genes: k141_40_24

11. Fatty acid  CoA ligase  Phenyl pentanoate transport via vectoral Co A coupling
   ATP [cytosol] + CoA [cytosol] + H+ [periplasm] + 5 phenylvaleric acid [periplasm] -> AMP [cytosol] + H+ [cytosol] + Diphosphate [cytosol] + Phenyl Pentanoyl CoA Phe C50CoA [cytosol]
   Genes: k141_2_334 or k141_64_407

12. Acyl CoA dehydrogenase  Phenylpentanoyl CoA
   FAD + Phenyl Pentanoyl CoA Phe C50CoA + 2 H+ <-> FADH2 + Phenyl pent 2 enoyl CoA  (cytosol)
   Genes: k141_40_24

13. Fatty acid  CoA ligase  Phenyl hexanoate transport via vectoral Co A coupling
   ATP [cytosol] + CoA [cytosol] + H+ [periplasm] + 6 Phenylhexanoic acid [periplasm] -> AMP [cytosol] + H+ [cytosol] + Phenyl Hexanoyl CoA Phe C160CoA [cytosol] + Diphosphate [cytosol]
   Genes: k141_2_334 or k141_64_407

14. Acyl CoA dehydrogenase  Phenylhexanoyl CoA
   FAD + Phenyl Hexanoyl CoA Phe C160CoA + 2 H+ <-> FADH2 + Phenyl hexa 2 enoyl CoA  (cytosol)
   Genes: k141_40_24

15. Fatty acid  CoA ligase  Phenyl heptanoate transport via vectoral Co A coupling
   ATP [cytosol] + CoA [cytosol] + H+ [periplasm] + 7 Phenylheptanoic acid [periplasm] -> AMP [cytosol] + H+ [cytosol] + Phenyl Heptanoyl CoA Phe C70CoA [cytosol] + Diphosphate [cytosol]
   Genes: k141_2_334 or k141_64_407

16. Acyl CoA dehydrogenase  Phenylheptanoyl CoA
   FAD + Phenyl Heptanoyl CoA Phe C70CoA + 2 H+ <-> FADH2 + Phenyl hepta 2 enoyl CoA  (cytosol)
   Genes: k141_40_24

17. Fatty acid  CoA ligase  Phenyl octanoate transport via vectoral Co A coupling
   ATP [cytosol] + CoA [cytosol] + H+ [periplasm] + 8 Phenyloctanoic acid [periplasm] -> AMP [cytosol] + H+ [cytosol] + Phenyl Octanoyl CoA Phe C80CoA [cytosol] + Diphosphate [cytosol]
   Genes: k141_2_334 or k141_64_407

18. Acyl CoA dehydrogenase  Phenyloctanoyl CoA
   FAD + Phenyl Octanoyl CoA Phe C80CoA + 2 H+ <-> FADH2 + Phenyl octa 2 enoyl CoA  (cytosol)
   Genes: k141_40_24

19. Fatty acid  CoA ligase  Phenyl nonanoate transport via vectoral Co A coupling
   ATP [cytosol] + CoA [cytosol] + H+ [periplasm] + 9 Phenylnonanoic acid [periplasm] -> AMP [cytosol] + H+ [cytosol] + Phenyl nonanoyl CoA Phe C90CoA [cytosol] + Diphosphate [cytosol]
   Genes: k141_2_334 or k141_64_407

20. Acyl CoA dehydrogenase  Phenylnonanoyl CoA
   FAD + Phenyl nonanoyl CoA Phe C90CoA + 2 H+ <-> FADH2 + Phenyl nona 2 enoyl CoA  (cytosol)
   Genes: k141_40_24

21. 3 hydroxyacyl CoA dehydrogenase  3 oxo  4Z  decenyl CoA
   3 Hydroxy 4Z decenoyl CoA + NAD+ -> 3 oxo 4Z decenoyl CoA + H+ + NADH  (cytosol)

22. Palmitoyl Coenzyme A Hydrolase
   H2O + Vaccenyl coenzyme A -> CoA + H+ + Vaccenic acid  (cytosol)

23. Malonyl-CoA Decarboxylase cytoplasmic, EC 4.1.1.9
   H+ + Malonyl CoA -> Acetyl-CoA + CO2  (cytosol)
   Genes: k141_110_43 and k141_65_105
   Rhea 18781, 18782; KEGG R00233; MetaNetX MNXR101412

24. Fatty acid synthase  n C80   lumped reaction, EC 2.3.1.85
   Acetyl-CoA + 8 H+ + 3 Malonyl CoA + 6 NADPH -> 3 CO2 + 4 CoA + 2 H2O + 6 NADP+ + Octanoate (n-C8:0)  (cytosol)
   Genes: k141_64_433
   MetaNetX MNXR99416

25. Fatty acid synthase  n C100, EC 2.3.1.85
   3 H+ + Malonyl CoA + 2 NADPH + Octanoate (n-C8:0) -> CO2 + CoA + Decanoate (n-C10:0) + H2O + 2 NADP+  (cytosol)
   Genes: k141_64_433
   MetaNetX MNXR99382

26. Fatty acid synthase  n C120, EC 2.3.1.85
   Decanoate (n-C10:0) + 3 H+ + Malonyl CoA + 2 NADPH -> CO2 + CoA + Dodecanoate (n-C12:0) + H2O + 2 NADP+  (cytosol)
   Genes: k141_64_433
   MetaNetX MNXR99386

27. Fatty acid synthase  n C140, EC 2.3.1.85
   Dodecanoate (n-C12:0) + 3 H+ + Malonyl CoA + 2 NADPH -> CO2 + CoA + H2O + 2 NADP+ + Tetradecanoate (n-C14:0)  (cytosol)
   Genes: k141_44_3 or k141_64_433
   MetaNetX MNXR99390

28. Fatty acid oxidation (tetradecanoate)
   ATP + 7 CoA + 6 FAD + 6 H2O + 6 NAD+ + Tetradecanoate (n-C14:0) -> 7 Acetyl-CoA + AMP + 6 FADH2 + 6 H+ + 6 NADH + Diphosphate  (cytosol)
   MetaNetX MNXR99245

29. Fatty acid synthase  n C160, EC 2.3.1.85
   3 H+ + Malonyl CoA + 2 NADPH + Tetradecanoate (n-C14:0) -> CO2 + CoA + H2O + Hexadecanoate (n-C16:0) + 2 NADP+  (cytosol)
   Genes: k141_64_433
   MetaNetX MNXR99396

30. Fatty acid synthase  n C180, EC 2.3.1.85
   3 H+ + Hexadecanoate (n-C16:0) + Malonyl CoA + 2 NADPH -> CO2 + CoA + H2O + 2 NADP+ + Octadecanoate (n-C18:0)  (cytosol)
   Genes: k141_64_433
   MetaNetX MNXR99402

31. Fatty acid synthase  n C181
   4 H+ + Hexadecanoate (n-C16:0) + Malonyl CoA + 3 NADPH + O2 -> CO2 + CoA + 3 H2O + 3 NADP+ + Octadecenoate (n-C18:1)  (cytosol)
   Genes: k141_64_433
   MetaNetX MNXR99406

32. Fatty acid synthase  n C161
   4 H+ + Malonyl CoA + 3 NADPH + O2 + Tetradecanoate (n-C14:0) -> CO2 + CoA + 3 H2O + Hexadecenoate (n-C16:1) + 3 NADP+  (cytosol)
   Genes: k141_64_433
   MetaNetX MNXR99400

33. Long-Chain-Fatty-Acid Coenzyme A Ligase
   ATP + CoA + Dodecanoate (n-C12:0) -> AMP + Dodecanoyl-CoA (n-C12:0CoA) + Diphosphate  (cytosol)
   Genes: k141_109_57 or k141_2_257 or k141_2_334 or k141_58_94 or k141_64_176

34. PLIPA1E160, EC 3.1.1.32
   H2O + Phosphatidylethanolamine (dihexadecanoyl, n-C16:0) -> 2-Acyl-sn-glycero-3-phosphoethanolamine (n-C16:0) + H+ + Hexadecanoate (n-C16:0)  (cytosol)
   MetaNetX MNXR102977

35. Fatty acid CoA thioesterase  pentanoate
   H2O + Pentanoyl-CoA -> CoA + H+ + Pentanoate  (cytosol)

36. Fatty acid  CoA ligase  pentanoate
   ATP + CoA + Pentanoate -> AMP + Diphosphate + Pentanoyl-CoA  (cytosol)
   Genes: k141_2_334

37. Fatty acid CoA thioesterase  nonanoate
   H2O + Nonanoyl CoA -> CoA + H+ + Nonanoate  (cytosol)

38. Fatty acid  CoA ligase  nonanoic acid
   ATP + CoA + Nonanoate -> AMP + Nonanoyl CoA + Diphosphate  (cytosol)
   Genes: k141_2_334

Subsystem: Fatty Acid Metabolism